One subsystem of The Consensus Genome-Scale Metabolic Model of Yeast (hongzhonglu/digital_cell_course), a genome-scale metabolic model of Saccharomyces cerevisiae S288C: 19 reactions and 13 genes.

1. aldehyde dehydrogenase (3-aminopropanal, NAD), EC 1.2.1.3
   3-aminopropanal + H2O + NAD → beta-alanine + 2 H+ + NADH  (cytoplasm)
   Genes: HFD1 or ALD3 or ALD2
   Evidence: PMID 12586697

2. acetaldehyde dehydrogenase, EC 1.2.1.3
   acetaldehyde + H2O + NAD → acetate + H+ + NADH  (cytoplasm)
   Genes: HFD1 or ALD2 or ALD5 or ALD4

3. 2-aminoadipate transaminase, EC 2.6.1.39, 2.6.1.57, 2.6.1.7
   2-oxoadipic acid + L-glutamate ⇌ 2-oxoglutarate + L-2-aminoadipate  (cytoplasm)
   Genes: YER152C or ARO8 or BNA3
   Evidence: PMID 10714900, 19342587

4. aspartate transaminase, EC 2.6.1.1
   2-oxoglutarate + L-aspartate ⇌ L-glutamate + oxaloacetate  (cytoplasm)
   Genes: AAT2
   Evidence: PMID 1859361

5. histidinol-phosphate transaminase, EC 2.6.1.9
   3-(imidazol-4-yl)-2-oxopropyl dihydrogen phosphate + L-glutamate → 2-oxoglutarate + L-histidinol phosphate  (cytoplasm)
   Genes: HIS5

6. L-erythro-4-hydroxyglutamate:2-oxoglutarate aminotransferase, EC 2.6.1.1
   2-oxoglutarate + erythro-4-hydroxy-L-glutamic acid → 4-hydroxy-2-oxoglutarate + L-glutamate  (cytoplasm)
   Genes: AAT2

7. phenylalanine transaminase, EC 2.6.1.39, 2.6.1.57
   2-oxoglutarate + L-phenylalanine ⇌ keto-phenylpyruvate + L-glutamate  (cytoplasm)
   Genes: ARO8
   Evidence: PMID 9491082, 9491083

8. phenylpyruvate decarboxylase, EC 4.1.1.43
   H+ + keto-phenylpyruvate → carbon dioxide + phenylacetaldehyde  (cytoplasm)
   Genes: ARO10
   Evidence: PMID 12902239

9. aldehyde dehydrogenase (phenylacetaldehyde, NAD), EC 1.2.1.3
   H2O + NAD + phenylacetaldehyde → 2 H+ + NADH + phenylacetic acid  (cytoplasm)
   Genes: ALD3 or ALD2
   Evidence: PMID 8801420

10. phenylalanine transaminase, EC 2.6.1.57, 2.6.1.7
   L-phenylalanine + pyruvate ⇌ keto-phenylpyruvate + L-alanine  (cytoplasm)
   Genes: ARO9
   Evidence: PMID 9491082, 9491083

11. tryptophan transaminase, EC 2.6.1.57, 2.6.1.7
   keto-phenylpyruvate + L-tryptophan → indole-3-pyruvate + L-phenylalanine  (cytoplasm)
   Genes: ARO9
   Evidence: PMID 9491082, 9491083

12. tyrosine transaminase, EC 2.6.1.57, 2.6.1.7
   3-(4-hydroxyphenyl)pyruvate + L-alanine ⇌ L-tyrosine + pyruvate  (cytoplasm)
   Genes: ARO9
   Evidence: PMID 9491082, 9491083

13. tyrosine transaminase, EC 2.6.1.39, 2.6.1.57
   3-(4-hydroxyphenyl)pyruvate + L-glutamate ⇌ 2-oxoglutarate + L-tyrosine  (cytoplasm)
   Genes: ARO8
   Evidence: PMID 9491082, 9491083

14. tryptophan transaminase, EC 2.6.1.39, 2.6.1.57
   2-oxoglutarate + L-tryptophan → indole-3-pyruvate + L-glutamate  (cytoplasm)
   Genes: ARO8
   Evidence: PMID 9491082, 9491083

15. aspartate transaminase, EC 2.6.1.1
   L-glutamate + oxaloacetate → 2-oxoglutarate + L-aspartate  (mitochondrion)
   Genes: AAT1
   Evidence: PMID 1482685

16. L-erythro-4-hydroxyglutamate:2-oxoglutarate aminotransferase, EC 2.6.1.1
   2-oxoglutarate + erythro-4-hydroxy-L-glutamic acid → 4-hydroxy-2-oxoglutarate + L-glutamate  (mitochondrion)
   Genes: AAT1

17. aspartate transaminase, EC 2.6.1.1
   2-oxoglutarate + L-aspartate ⇌ L-glutamate + oxaloacetate  (peroxisome)
   Genes: AAT2
   Evidence: PMID 9288922

18. tyrosine transaminase, EC 2.6.1.1
   3-(4-hydroxyphenyl)pyruvate + L-glutamate → 2-oxoglutarate + L-tyrosine  (peroxisome)
   Genes: AAT2

19. L-erythro-4-hydroxyglutamate:2-oxoglutarate aminotransferase, EC 2.6.1.1
   2-oxoglutarate + erythro-4-hydroxy-L-glutamic acid → 4-hydroxy-2-oxoglutarate + L-glutamate  (peroxisome)
   Genes: AAT2

Subsystem: Phenylalanine metabolism